A KEGG organism pathway
Organism: Mycoplasma anseris (Prokaryotes > Bacteria > Mycoplasmatota > Metamycoplasma)
Derived from the reference map by orthology, which does not show that the pathway is active here.
Only part of this genome's gene assignments is listed here.

Reactions
  Glycine <=> L-Serine. 5,10-Methylenetetrahydrofolate + Glycine + H2O <=> Tetrahydrofolate + L-Serine (R00945, EC 2.1.2.1). Catalysed by glycine hydroxymethyltransferase: glyA (DP065_01525).
  Riboflavin <=> FMN. ATP + Riboflavin <=> ADP + FMN (R00549, EC 2.7.1.26). Catalysed by riboflavin kinase / FMN adenylyltransferase: DP065_00020.
  FMN <=> FAD. ATP + FMN <=> Diphosphate + FAD (R00161, EC 2.7.7.2). Catalysed by riboflavin kinase / FMN adenylyltransferase: DP065_00020.
  Carbamoyl phosphate <=> L-Citrulline. Carbamoyl phosphate + L-Ornithine <=> Orthophosphate + L-Citrulline (R01398, EC 2.1.3.3). Catalysed by ornithine carbamoyltransferase: argF (DP065_02700).
  L-Ornithine <=> D-Ornithine (R00672, EC 5.1.1.12). Catalysed by ornithine racemase: DP065_03170.
  Pyruvate <=> Phosphoenolpyruvate. ATP + Pyruvate <=> ADP + Phosphoenolpyruvate (R00200, EC 2.7.1.40). Catalysed by pyruvate kinase: pyk (DP065_01280).
  3-Phospho-D-glycerate <=> 3-Phospho-D-glyceroyl phosphate. ATP + 3-Phospho-D-glycerate <=> ADP + 3-Phospho-D-glyceroyl phosphate (R01512, EC 2.7.2.3). Catalysed by phosphoglycerate kinase: pgk (DP065_01025).
  sn-Glycerol 3-phosphate <=> 1-Acyl-sn-glycerol 3-phosphate. Acyl phosphate + sn-Glycerol 3-phosphate <=> 1-Acyl-sn-glycerol 3-phosphate + Orthophosphate (R12241, EC 2.3.1.275). Catalysed by acyl phosphate:glycerol-3-phosphate acyltransferase: plsY (DP065_01265).
  D-Fructose 6-phosphate <=> D-Fructose 1,6-bisphosphate. ATP + D-Fructose 6-phosphate <=> ADP + D-Fructose 1,6-bisphosphate (R00756, EC 2.7.1.11). Catalysed by 6-phosphofructokinase 1: DP065_01285.
  D-Glyceraldehyde 3-phosphate <=> Glycerone phosphate (R01015, EC 5.3.1.1). Catalysed by triosephosphate isomerase (TIM): DP065_01555.
  D-Glyceraldehyde 3-phosphate <=> 3-Phospho-D-glyceroyl phosphate. D-Glyceraldehyde 3-phosphate + Orthophosphate + NAD+ <=> 3-Phospho-D-glyceroyl phosphate + NADH + H+ (R01061, EC 1.2.1.12). Catalysed by glyceraldehyde 3-phosphate dehydrogenase (phosphorylating): gap (DP065_01965).
  D-Ribose 5-phosphate <=> D-Ribulose 5-phosphate (R01056, EC 5.3.1.6). Catalysed by ribose 5-phosphate isomerase B: DP065_01685.
  L-Arginine <=> L-Citrulline. L-Arginine + H2O <=> L-Citrulline + Ammonia (R00552, EC 3.5.3.6). Catalysed by arginine deiminase: arcA (DP065_00780).
  Xanthosine <=> Xanthine. Xanthosine + Orthophosphate <=> Xanthine + alpha-D-Ribose 1-phosphate (R02297, EC 2.4.2.1). Catalysed by purine-nucleoside phosphorylase: deoD (DP065_00565).
  L-Asparagine <=> L-Aspartate. ATP + L-Aspartate + Ammonia <=> AMP + Diphosphate + L-Asparagine (R00483, EC 6.3.1.1). Catalysed by aspartate--ammonia ligase: DP065_01020.
  (S)-Lactate <=> Pyruvate. (S)-Lactate + NAD+ <=> Pyruvate + NADH + H+ (R00703, EC 1.1.1.27). Catalysed by L-lactate dehydrogenase: DP065_01000.

The pathway described above: Biosynthesis of secondary metabolites - Mycoplasma anseris
KEGG pathway mane01110
Class: Pathway map
